4 hydroxyphenylacetate catabolism in Bacteroides coprophilus DSM 18228 JCM 13818
Subsystem of EMBL GEMs Bacteroides coprophilus DSM 18228 JCM 13818, a genome-scale metabolic model of Bacteroides coprophilus DSM 18228 JCM 13818. It holds 6 reactions and 1 gene.
The model file names no subsystems; reactions are grouped by the subsystem or pathway that their identifiers have in BiGG, VMH, KEGG or MetaCyc, so a group may be only a fragment of its pathway.

reaction | equation | compartment | EC | gene rule | PMID
4HOXPACMOF: 4 hydroxyphenylacetate 3 monooxygenase FADH2 | Flavin adenine dinucleotide reduced + O2 + 4-Hydroxyphenylacetate => Flavin adenine dinucleotide oxidized + H2O + 3-4-Dihydroxyphenylacetate | cytosol | 1.14.14.9 | - | -
DHPDO: 3 4 dihydroxyphenylacetate 2 3 dioxygenase | O2 + 3-4-Dihydroxyphenylacetate => H+ + 2-Hydroxy-5-carboxymethylmuconate-Semialdehyde | cytosol | 1.13.11.15 | - | -
CMCMSAD: 4 carboxy 2 hydroxymuconate 6 semialdehyde dehydrogenase | H2O + Nicotinamide adenine dinucleotide + 2-Hydroxy-5-carboxymethylmuconate-Semialdehyde => 2 H+ + Nicotinamide adenine dinucleotide - reduced + 5-Carboxymethyl-2-hydroxymuconate | cytosol | 1.2.1.60 | - | -
OPTCCL: 5 carboxy 2 oxohept 3 enedioate decarboxylation | H+ + 5-Carboxy-2-oxohept-3-enedioate => CO2 + 2-Hydroxyhepta-2-4-dienedioate | cytosol | - | I6J50_RS16990 [WP_008142615_1] | -
2HH24DDH: 2hh24dd hydratase | H2O + 2-Hydroxyhepta-2-4-dienedioate => 4-Hydroxy-2-ketopimelate | cytosol | - | - | -
4H2KPILY: 4h2kpi Lyase | 4-Hydroxy-2-ketopimelate => Pyruvate + Succinic semialdehyde | cytosol | 4.1.2.52 | - | -